Valine, leucine and isoleucine biosynthesis in Selenomonas ruminantium subsp. lactilytica TAM6421
Subsystem of KBase model GCF_000284095.1, a genome-scale metabolic model of Selenomonas ruminantium subsp. lactilytica TAM6421. It holds 8 reactions and 6 genes.
The model file names no subsystems; reactions are grouped by the subsystem or pathway that their identifiers have in BiGG, VMH, KEGG or MetaCyc, so a group may be only a fragment of its pathway.

reaction | equation | compartment | EC | gene rule | PMID
rxn00902_c0: acetyl-CoA:3-methyl-2-oxobutanoate C-acetyltransferase (thioester-hydrolysing, carboxymethyl-forming) | H2O + Acetyl-CoA + 3-Methyl-2-oxobutanoate => CoA + H+ + 2-Isopropylmalate | cytosol | 2.3.3.13, 4.1.3.12 | SELR_RS03860 | -
rxn02789_c0: 2-Isopropylmalate hydro-lyase | 2-Isopropylmalate <=> H2O + 2-Isopropylmaleate | cytosol | 4.2.1.33 | SELR_RS08360 or SELR_RS08365 or (SELR_RS08365 and SELR_RS08360) | -
rxn02811_c0: 3-Isopropylmalate hydro-lyase | 3-Isopropylmalate <=> H2O + 2-Isopropylmaleate | cytosol | 4.2.1.33 | SELR_RS08360 or SELR_RS08365 or (SELR_RS08365 and SELR_RS08360) | -
rxn03436_c0: (S)-2-Aceto-2-hydroxybutanoate:NADP+ oxidoreductase (isomerizing) | 2-Aceto-2-hydroxybutanoate <=> (R)-3-Hydroxy-3-methyl-2-oxopentanoate | cytosol | 1.1.1.86, 5.4.99.3 | SELR_RS08370 | -
rxn03435_c0: (R)-2,3-Dihydroxy-3-methylpentanoate:NADP+ oxidoreductase (isomerizing) | NADP + 2,3-Dihydroxy-3-methylvalerate <=> NADPH + H+ + (R)-3-Hydroxy-3-methyl-2-oxopentanoate | cytosol | 1.1.1.86 | SELR_RS08370 | -
rxn03062_c0: 3-Isopropylmalate:NAD+ oxidoreductase | NAD + 3-Isopropylmalate <=> NADH + H+ + 2-isopropyl-3-oxosuccinate | cytosol | 1.1.1.85 | SELR_RS08355 | -
rxn03437_c0: (R)-2,3-Dihydroxy-3-methylpentanoate hydro-lyase | 2,3-Dihydroxy-3-methylvalerate => H2O + 3MOP | cytosol | 4.2.1.9 | SELR_RS08600 | -
rxn03068_c0: (R)-2,3-Dihydroxy-3-methylbutanoate:NADP+ oxidoreductase (isomerizing) | NADP + 2,3-Dihydroxy-isovalerate <=> NADPH + H+ + 2-Oxo-3-hydroxyisovalerate | cytosol | 1.1.1.86 | SELR_RS08370 | -